# Microbial metabolism in diverse environments - Devosia sp. H5989 (part 1 of 2)
KEGG pathway deq01120
Organism: Devosia sp. H5989 (Prokaryotes > Bacteria > Alphaproteobacteria > Devosia)
Derived from the reference map by orthology, which does not show that the pathway is active here.
Class: Pathway map

Reductive pentose phosphate cycle (Calvin cycle) (module M00165, complete in this genome)
1) CO2 + D-Ribulose 1,5-bisphosphate <=> 3-Phospho-D-glycerate. D-Ribulose 1,5-bisphosphate + CO2 + H2O <=> 2 3-Phospho-D-glycerate (R00024, EC 4.1.1.39). Catalysed by ribulose-bisphosphate carboxylase large chain: rbcL (XM25_03245); ribulose-bisphosphate carboxylase small chain: XM25_03250.
2) 3-Phospho-D-glycerate <=> 3-Phospho-D-glyceroyl phosphate. ATP + 3-Phospho-D-glycerate <=> ADP + 3-Phospho-D-glyceroyl phosphate (R01512, EC 2.7.2.3). Catalysed by phosphoglycerate kinase: pgk (XM25_03235), pgk (XM25_14335).
3) 3-Phospho-D-glyceroyl phosphate <=> D-Glyceraldehyde 3-phosphate. D-Glyceraldehyde 3-phosphate + Orthophosphate + NAD+ <=> 3-Phospho-D-glyceroyl phosphate + NADH + H+ (R01061, EC 1.2.1.12). Catalysed by glyceraldehyde 3-phosphate dehydrogenase (phosphorylating): gapA (XM25_14325).
4) D-Glyceraldehyde 3-phosphate <=> Glycerone phosphate (R01015, EC 5.3.1.1). Catalysed by triosephosphate isomerase (TIM): XM25_06100.
5) D-Glyceraldehyde 3-phosphate + Glycerone phosphate <=> D-Fructose 1,6-bisphosphate. D-Fructose 1,6-bisphosphate <=> Glycerone phosphate + D-Glyceraldehyde 3-phosphate (R01068, EC 4.1.2.13). Catalysed by fructose-bisphosphate aldolase, class I: XM25_14340; fructose-bisphosphate aldolase, class II: XM25_03240; fructose-bisphosphate aldolase, class I: XM25_08595.
6) D-Fructose 1,6-bisphosphate <=> D-Fructose 6-phosphate. D-Fructose 1,6-bisphosphate + H2O <=> D-Fructose 6-phosphate + Orthophosphate (R00762, EC 3.1.3.11). Catalysed by fructose-1,6-bisphosphatase I: XM25_03225; fructose-1,6-bisphosphatase II / sedoheptulose-1,7-bisphosphatase: glpX (XM25_05765).
7) D-Fructose 6-phosphate + D-Glyceraldehyde 3-phosphate <=> D-Erythrose 4-phosphate + D-Xylulose 5-phosphate (R01067, EC 2.2.1.1). Catalysed by transketolase: XM25_14320.
8) D-Erythrose 4-phosphate + Glycerone phosphate <=> Sedoheptulose 1,7-bisphosphate. Sedoheptulose 1,7-bisphosphate <=> Glycerone phosphate + D-Erythrose 4-phosphate (R01829, EC 4.1.2.13). Catalysed by fructose-bisphosphate aldolase, class I: XM25_14340; fructose-bisphosphate aldolase, class II: XM25_03240; fructose-bisphosphate aldolase, class I: XM25_08595.
9) From the product of step 7: D-Erythrose 4-phosphate + D-Fructose 6-phosphate <=> Sedoheptulose 7-phosphate + D-Glyceraldehyde 3-phosphate. Sedoheptulose 7-phosphate + D-Glyceraldehyde 3-phosphate <=> D-Erythrose 4-phosphate + D-Fructose 6-phosphate (R08575, EC 2.2.1.2). Catalysed by transaldolase: XM25_00460.
10) From the product of step 8: Sedoheptulose 1,7-bisphosphate <=> Sedoheptulose 7-phosphate. Sedoheptulose 1,7-bisphosphate + H2O <=> Sedoheptulose 7-phosphate + Orthophosphate (R01845, EC 3.1.3.11, 3.1.3.37). Catalysed by fructose-1,6-bisphosphatase II / sedoheptulose-1,7-bisphosphatase: glpX.
11) Sedoheptulose 7-phosphate + D-Glyceraldehyde 3-phosphate <=> D-Ribose 5-phosphate + D-Xylulose 5-phosphate (R01641, EC 2.2.1.1). Catalysed by transketolase: XM25_14320.
12) D-Ribose 5-phosphate <=> D-Ribulose 5-phosphate (R01056, EC 5.3.1.6). Catalysed by ribose 5-phosphate isomerase A: XM25_03030.
13) From the product of step 11: D-Xylulose 5-phosphate <=> D-Ribulose 5-phosphate. D-Ribulose 5-phosphate <=> D-Xylulose 5-phosphate (R01529, EC 5.1.3.1). Catalysed by ribulose-phosphate 3-epimerase: XM25_03260, XM25_10060.
14) D-Ribulose 5-phosphate <=> D-Ribulose 1,5-bisphosphate. ATP + D-Ribulose 5-phosphate <=> ADP + D-Ribulose 1,5-bisphosphate (R01523, EC 2.7.1.19). Catalysed by phosphoribulokinase: XM25_03230.

Pentose phosphate pathway (Pentose phosphate cycle) (module M00004, complete in this genome)
1) beta-D-Glucose 6-phosphate <=> D-Glucono-1,5-lactone 6-phosphate. beta-D-Glucose 6-phosphate + NADP+ <=> D-Glucono-1,5-lactone 6-phosphate + NADPH + H+ (R02736, EC 1.1.1.363, 1.1.1.49). Catalysed by glucose-6-phosphate 1-dehydrogenase: XM25_19405. Alternatively: beta-D-Glucose 6-phosphate + NAD+ <=> D-Glucono-1,5-lactone 6-phosphate + NADH + H+ (R10907, EC 1.1.1.363). Catalysed by glucose-6-phosphate 1-dehydrogenase: XM25_19405.
2) D-Glucono-1,5-lactone 6-phosphate <=> 6-Phospho-D-gluconate. D-Glucono-1,5-lactone 6-phosphate + H2O <=> 6-Phospho-D-gluconate (R02035, EC 3.1.1.31). Catalysed by 6-phosphogluconolactonase: XM25_19400.
3) 6-Phospho-D-gluconate <=> D-Ribulose 5-phosphate. 6-Phospho-D-gluconate + NADP+ <=> D-Ribulose 5-phosphate + CO2 + NADPH + H+ (R01528, EC 1.1.1.44). Catalysed by 6-phosphogluconate dehydrogenase: XM25_09965. Alternatively: 6-Phospho-D-gluconate + NAD+ <=> D-Ribulose 5-phosphate + CO2 + NADH + H+ (R10221, EC 1.1.1.343). Catalysed by 6-phosphogluconate dehydrogenase: XM25_09965.
4) D-Ribulose 5-phosphate <=> D-Xylulose 5-phosphate. Reaction R01529 (XM25_03260, XM25_10060), as in step 13 of module M00165.
5) From the product of step 3: D-Ribulose 5-phosphate <=> D-Ribose 5-phosphate. Reaction R01056 (XM25_03030), as in step 12 of module M00165.
6) D-Ribose 5-phosphate + D-Xylulose 5-phosphate <=> Sedoheptulose 7-phosphate + D-Glyceraldehyde 3-phosphate. Reaction R01641 (XM25_14320), as in step 11 of module M00165.
7) Sedoheptulose 7-phosphate + D-Glyceraldehyde 3-phosphate <=> D-Erythrose 4-phosphate + D-Fructose 6-phosphate. Reaction R08575 (XM25_00460), as in step 9 of module M00165.
8) D-Erythrose 4-phosphate + D-Xylulose 5-phosphate <=> D-Fructose 6-phosphate + D-Glyceraldehyde 3-phosphate. Reaction R01067 (XM25_14320), as in step 7 of module M00165.
9) D-Fructose 6-phosphate <=> alpha-D-Glucose 6-phosphate. alpha-D-Glucose 6-phosphate <=> D-Fructose 6-phosphate (R13199, EC 5.3.1.9). Catalysed by glucose-6-phosphate isomerase: XM25_06840.
10) alpha-D-Glucose 6-phosphate <=> beta-D-Glucose 6-phosphate (R02739, EC 5.3.1.9). Catalysed by glucose-6-phosphate isomerase: XM25_06840.

Ectoine biosynthesis, aspartate => ectoine (module M00033, complete in this genome)
1) L-Aspartate <=> 4-Phospho-L-aspartate. ATP + L-Aspartate <=> ADP + 4-Phospho-L-aspartate (R00480, EC 2.7.2.4). Catalysed by aspartate kinase: XM25_02190, XM25_15525.
2) 4-Phospho-L-aspartate <=> L-Aspartate 4-semialdehyde. L-Aspartate 4-semialdehyde + Orthophosphate + NADP+ <=> 4-Phospho-L-aspartate + NADPH + H+ (R02291, EC 1.2.1.11). Catalysed by aspartate-semialdehyde dehydrogenase: XM25_17395.
3) L-Aspartate 4-semialdehyde <=> L-2,4-Diaminobutanoate. L-Glutamate + L-Aspartate 4-semialdehyde <=> 2-Oxoglutarate + L-2,4-Diaminobutanoate (R06977, EC 2.6.1.76). Catalysed by diaminobutyrate-2-oxoglutarate transaminase: XM25_02175.
4) L-2,4-Diaminobutanoate <=> N(gamma)-Acetyldiaminobutyrate. L-2,4-Diaminobutanoate + Acetyl-CoA <=> N(gamma)-Acetyldiaminobutyrate + CoA (R06978, EC 2.3.1.178). Catalysed by L-2,4-diaminobutyric acid acetyltransferase: XM25_02170.
5) N(gamma)-Acetyldiaminobutyrate <=> Ectoine. N(gamma)-Acetyldiaminobutyrate <=> H2O + Ectoine (R06979, EC 4.2.1.108). Catalysed by L-ectoine synthase: XM25_02180.

Entner-Doudoroff pathway, glucose-6P => glyceraldehyde-3P + pyruvate (module M00008, complete in this genome)
1) beta-D-Glucose 6-phosphate <=> D-Glucono-1,5-lactone 6-phosphate. Reaction R02736 (XM25_19405), as in step 1 of module M00004.
2) D-Glucono-1,5-lactone 6-phosphate <=> 6-Phospho-D-gluconate. Reaction R02035 (XM25_19400), as in step 2 of module M00004.
3) 6-Phospho-D-gluconate <=> 2-Dehydro-3-deoxy-6-phospho-D-gluconate. 6-Phospho-D-gluconate <=> 2-Dehydro-3-deoxy-6-phospho-D-gluconate + H2O (R02036, EC 4.2.1.12). Catalysed by phosphogluconate dehydratase: XM25_19395.
4) 2-Dehydro-3-deoxy-6-phospho-D-gluconate <=> D-Glyceraldehyde 3-phosphate + Pyruvate (R05605, EC 4.1.2.14). Catalysed by 2-dehydro-3-deoxyphosphogluconate aldolase / (4S)-4-hydroxy-2-oxoglutarate aldolase: XM25_14800.

Reductive citrate cycle (Arnon-Buchanan cycle) (module M00173, partly present)
1) Acetyl-CoA <=> Pyruvate. Reaction R01196 or R10866. No gene is listed for this step.
2) Pyruvate <=> Phosphoenolpyruvate. ATP + Pyruvate + H2O <=> AMP + Phosphoenolpyruvate + Orthophosphate (R00199, EC 2.7.9.2). Catalysed by pyruvate, water dikinase: XM25_08575.
3) Phosphoenolpyruvate <=> Oxaloacetate. Reaction R00345. No gene is listed for this step.
* Alternative to steps 2-3: Pyruvate <=> Oxaloacetate. ATP + Pyruvate + HCO3- <=> ADP + Orthophosphate + Oxaloacetate (R00344, EC 6.4.1.1). Catalysed by pyruvate carboxylase: XM25_16920.
4) Oxaloacetate <=> (S)-Malate. (S)-Malate + NAD+ <=> Oxaloacetate + NADH + H+ (R00342, EC 1.1.1.37). Catalysed by malate dehydrogenase: XM25_17310.
5) (S)-Malate <=> Fumarate. (S)-Malate <=> Fumarate + H2O (R01082, EC 4.2.1.2). Catalysed by fumarate hydratase, class II: fumC (XM25_16870).
6) Fumarate <=> Succinate. Quinone + Succinate <=> Hydroquinone + Fumarate (R02164, EC 1.3.5.1). Catalysed by succinate dehydrogenase flavoprotein subunit: XM25_17345; succinate dehydrogenase iron-sulfur subunit: XM25_17330; succinate dehydrogenase cytochrome b subunit: XM25_17355; succinate dehydrogenase membrane anchor subunit: XM25_17350.
7) Succinate <=> Succinyl-CoA. ATP + Succinate + CoA <=> ADP + Orthophosphate + Succinyl-CoA (R00405, EC 6.2.1.5). Catalysed by succinyl-CoA synthetase alpha subunit: XM25_17295; succinyl-CoA synthetase beta subunit: sucC (XM25_17305).
8) Succinyl-CoA <=> 2-Oxoglutarate. Reaction R01197. No gene is listed for this step.
9) 2-Oxoglutarate <=> Isocitrate. Isocitrate + NADP+ <=> 2-Oxoglutarate + CO2 + NADPH + H+ (R00267, EC 1.1.1.42). Catalysed by isocitrate dehydrogenase: XM25_10245.
10) Isocitrate <=> cis-Aconitate. Isocitrate <=> cis-Aconitate + H2O (R01900, EC 4.2.1.3). Catalysed by aconitate hydratase: XM25_16460.
11) cis-Aconitate <=> Citrate. Citrate <=> cis-Aconitate + H2O (R01325, EC 4.2.1.3). Catalysed by aconitate hydratase: XM25_16460.
12) Citrate <=> (3S)-Citryl-CoA. Reaction R01322. No gene is listed for this step.
13) (3S)-Citryl-CoA <=> Oxaloacetate + Acetyl-CoA. Reaction R00354. No gene is listed for this step.

Assimilatory sulfate reduction, sulfate => H2S (module M00176, partly present)
1) Sulfate <=> Adenylyl sulfate. ATP + Sulfate <=> Diphosphate + Adenylyl sulfate (R00529, EC 2.7.7.4). Catalysed by bifunctional enzyme CysN/CysC: bifunctional enzyme CysN/CysC (XM25_07585); sulfate adenylyltransferase subunit 2: XM25_07590.
2) Adenylyl sulfate <=> 3'-Phosphoadenylyl sulfate. ATP + Adenylyl sulfate <=> ADP + 3'-Phosphoadenylyl sulfate (R00509, EC 2.7.1.25). Catalysed by bifunctional enzyme CysN/CysC: bifunctional enzyme CysN/CysC.
3) 3'-Phosphoadenylyl sulfate <=> Sulfite. Thioredoxin + 3'-Phosphoadenylyl sulfate <=> Thioredoxin disulfide + Sulfite + Adenosine 3',5'-bisphosphate (R02021, EC 1.8.4.8). Catalysed by phosphoadenosine phosphosulfate reductase: XM25_10537.
4) Sulfite <=> Hydrogen sulfide. Hydrogen sulfide + 3 NADP+ + 3 H2O <=> Sulfite + 3 NADPH + 3 H+ (R00858, EC 1.8.1.2). Catalysed by sulfite reductase (NADPH) hemoprotein beta-component: XM25_10545.

Lysine degradation, bacteria, L-lysine => succinate (module M00956, partly present)
1) L-Lysine <=> Cadaverine. Reaction R00462. No gene is listed for this step.
2) Cadaverine <=> 5-Aminopentanal. Reaction R12214. No gene is listed for this step.
3) 5-Aminopentanal <=> 5-Aminopentanoate. 5-Aminopentanal + NAD+ + H2O <=> 5-Aminopentanoate + NADH + H+ (R12215, EC 1.2.1.19). Catalysed by aminobutyraldehyde dehydrogenase: XM25_12825, XM25_20880.
4) 5-Aminopentanoate <=> 5-Oxopentanoate. 5-Aminopentanoate + 2-Oxoglutarate <=> 5-Oxopentanoate + L-Glutamate (R02274, EC 2.6.1.48). Catalysed by 4-aminobutyrate aminotransferase / (S)-3-amino-2-methylpropionate transaminase / 5-aminovalerate transaminase: XM25_20920.
5) 5-Oxopentanoate <=> Glutarate. 5-Oxopentanoate + NAD+ + H2O <=> Glutarate + NADH + H+ (R02401, EC 1.2.1.20). Catalysed by succinate-semialdehyde dehydrogenase / glutarate-semialdehyde dehydrogenase: gabD (XM25_03640), XM25_09000, XM25_18545, gabD (XM25_20925).
6) Glutarate + 2-Oxoglutarate <=> (S)-2-Hydroxyglutarate + Succinate. Reaction R12216. No gene is listed for this step.
7) (S)-2-Hydroxyglutarate <=> 2-Oxoglutarate. (S)-2-Hydroxyglutarate + Quinone <=> 2-Oxoglutarate + Hydroquinone (R12217, EC 1.1.5.13). Catalysed by (S)-2-hydroxyglutarate dehydrogenase: XM25_05830.

Galacturonate degradation, bacteria, galacturonate => pyruvate + glyceraldehyde-3P (module M00631, partly present)
1) D-Galacturonate <=> D-Tagaturonate (R01983, EC 5.3.1.12). Catalysed by glucuronate isomerase: XM25_02460.
2) D-Tagaturonate <=> D-Altronate. Reaction R02555. No gene is listed for this step.
3) D-Altronate <=> 2-Dehydro-3-deoxy-D-gluconate. Reaction R01540. No gene is listed for this step.
4) 2-Dehydro-3-deoxy-D-gluconate <=> 2-Dehydro-3-deoxy-6-phospho-D-gluconate. ATP + 2-Dehydro-3-deoxy-D-gluconate <=> ADP + 2-Dehydro-3-deoxy-6-phospho-D-gluconate (R01541, EC 2.7.1.45). Catalysed by 2-dehydro-3-deoxygluconokinase: XM25_22275.
5) 2-Dehydro-3-deoxy-6-phospho-D-gluconate <=> Pyruvate + D-Glyceraldehyde 3-phosphate. Reaction R05605 (XM25_14800), as in step 4 of module M00008.

Assimilatory nitrate reduction, nitrate => ammonia (module M00531, partly present)
1) Nitrate <=> Nitrite. Reaction R00791 or R00794 or R00796 or R00798. No gene is listed for this step.
2) Nitrite <=> Ammonia. Ammonia + 3 NAD+ + 2 H2O <=> Nitrite + 3 NADH + 3 H+ (R00787, EC 1.7.1.4). Catalysed by nitrite reductase [NAD(P)H] small subunit: XM25_21030; nitrite reductase [NAD(P)H] large subunit: XM25_21025. Alternatively: Ammonia + 3 NADP+ + 2 H2O <=> Nitrite + 3 NADPH + 3 H+ (R00789, EC 1.7.1.4). Catalysed by nitrite reductase [NAD(P)H] small subunit: XM25_21030; nitrite reductase [NAD(P)H] large subunit: XM25_21025.

Further reactions
* Acetyl-CoA <=> Malonyl-CoA. ATP + Acetyl-CoA + HCO3- <=> ADP + Orthophosphate + Malonyl-CoA (R00742, EC 6.4.1.2). Catalysed by acetyl-CoA carboxylase, biotin carboxylase subunit: XM25_08235; acetyl-CoA carboxylase carboxyl transferase subunit alpha: XM25_15615; acetyl-CoA carboxylase carboxyl transferase subunit beta: XM25_19475; acetyl-CoA carboxylase biotin carboxyl carrier protein: XM25_08230.
* 3-Hydroxypropionyl-CoA <=> Propenoyl-CoA. 3-Hydroxypropionyl-CoA <=> Propenoyl-CoA + H2O (R03045, EC 4.2.1.17). Catalysed by 3-hydroxyacyl-CoA dehydrogenase / enoyl-CoA hydratase / 3-hydroxybutyryl-CoA epimerase: XM25_14550.
* Propenoyl-CoA <=> Propanoyl-CoA. Propanoyl-CoA + NADP+ <=> Propenoyl-CoA + NADPH + H+ (R00919, EC 1.3.1.-). Catalysed by acrylyl-CoA reductase (NADPH): XM25_12495.
* Propanoyl-CoA <=> (S)-Methylmalonyl-CoA. ATP + Propanoyl-CoA + HCO3- <=> ADP + Orthophosphate + (S)-Methylmalonyl-CoA (R01859, EC 6.4.1.3). Catalysed by propionyl-CoA carboxylase alpha subunit: XM25_12480; propionyl-CoA carboxylase beta subunit: XM25_12490.
* (S)-Methylmalonyl-CoA <=> (R)-Methylmalonyl-CoA. (R)-Methylmalonyl-CoA <=> (S)-Methylmalonyl-CoA (R02765, EC 5.1.99.1). Catalysed by methylmalonyl-CoA/ethylmalonyl-CoA epimerase: XM25_12470.
* (R)-Methylmalonyl-CoA <=> Succinyl-CoA (R00833, EC 5.4.99.2). Catalysed by methylmalonyl-CoA mutase: XM25_12475.
* Crotonoyl-CoA <=> (S)-3-Hydroxybutanoyl-CoA. (S)-3-Hydroxybutanoyl-CoA <=> Crotonoyl-CoA + H2O (R03026, EC 4.2.1.17). Catalysed by 3-hydroxyacyl-CoA dehydrogenase / enoyl-CoA hydratase / 3-hydroxybutyryl-CoA epimerase: XM25_14550.
* (S)-3-Hydroxybutanoyl-CoA <=> Acetoacetyl-CoA. (S)-3-Hydroxybutanoyl-CoA + NAD+ <=> Acetoacetyl-CoA + NADH + H+ (R01975, EC 1.1.1.35). Catalysed by 3-hydroxyacyl-CoA dehydrogenase / enoyl-CoA hydratase / 3-hydroxybutyryl-CoA epimerase: XM25_14550.
* Acetoacetyl-CoA <=> Acetyl-CoA. 2 Acetyl-CoA <=> CoA + Acetoacetyl-CoA (R00238, EC 2.3.1.9). Catalysed by acetyl-CoA C-acetyltransferase: XM25_08380, XM25_14545.
* Catechol <=> 2-Hydroxymuconate semialdehyde. Catechol + Oxygen <=> 2-Hydroxymuconate semialdehyde (R00816, EC 1.13.11.2). Catalysed by catechol 2,3-dioxygenase: XM25_22220.
* 2-Hydroxymuconate <=> gamma-Oxalocrotonate (R03966, EC 5.3.2.6). Catalysed by 4-oxalocrotonate tautomerase: XM25_06320.
* 4-Methylcatechol <=> 2-Hydroxy-5-methyl-cis,cis-muconic semialdehyde. 4-Methylcatechol + Oxygen <=> 2-Hydroxy-5-methyl-cis,cis-muconic semialdehyde (R05295, EC 1.13.11.2). Catalysed by catechol 2,3-dioxygenase: XM25_22220.
* 2-Hydroxy-5-methyl-cis,cis-muconate <=> 2-Oxo-5-methyl-cis-muconate (R05389, EC 5.3.2.6). Catalysed by 4-oxalocrotonate tautomerase: XM25_06320.
* (2S)-Ethylmalonyl-CoA <=> (2R)-Ethylmalonyl-CoA (R09979, EC 5.1.99.1). Catalysed by methylmalonyl-CoA/ethylmalonyl-CoA epimerase: XM25_12470.
* Oxaloacetate + Acetyl-CoA <=> Citrate. Citrate + CoA <=> Acetyl-CoA + H2O + Oxaloacetate (R00351, EC 2.3.3.1). Catalysed by citrate synthase: gltA (XM25_06000), XM25_07125, XM25_07130.
* Isocitrate <=> Oxalosuccinate. Isocitrate + NADP+ <=> Oxalosuccinate + NADPH + H+ (R01899, EC 1.1.1.42). Catalysed by isocitrate dehydrogenase: XM25_10245.
* Oxalosuccinate <=> 2-Oxoglutarate. Oxalosuccinate <=> 2-Oxoglutarate + CO2 (R00268, EC 1.1.1.42). Catalysed by isocitrate dehydrogenase: XM25_10245.
* 2-Oxoglutarate <=> L-Glutamate. L-Glutamate + NADP+ + H2O <=> 2-Oxoglutarate + Ammonia + NADPH + H+ (R00248, EC 1.4.1.13, 1.4.1.4). Catalysed by glutamate dehydrogenase (NADP+): XM25_17425; glutamate synthase (NADPH) large chain: XM25_14660; glutamate synthase (NADPH) small chain: gltD (XM25_14670).
* Delta1-Piperideine-2-carboxylate <=> L-Pipecolate. L-Pipecolate + NADP+ <=> Delta1-Piperideine-2-carboxylate + NADPH + H+ (R02203, EC 1.5.1.21). Catalysed by delta1-piperideine-2-carboxylate reductase: XM25_15055.
* Glycine <=> L-Serine. 5,10-Methylenetetrahydrofolate + Glycine + H2O <=> Tetrahydrofolate + L-Serine (R00945, EC 2.1.2.1). Catalysed by glycine hydroxymethyltransferase: glyA (XM25_05595).
* Hydroxypyruvate <=> D-Glycerate. D-Glycerate + NAD+ <=> Hydroxypyruvate + NADH + H+ (R01388, EC 1.1.1.26, 1.1.1.81). Catalysed by glyoxylate reductase: XM25_18295; glyoxylate/hydroxypyruvate reductase: XM25_02275, XM25_20275.
* D-Glycerate <=> 2-Phospho-D-glycerate. D-Glycerate + ATP <=> 2-Phospho-D-glycerate + ADP (R08572, EC 2.7.1.165). Catalysed by glycerate 2-kinase: XM25_21320.
* 2-Phospho-D-glycerate <=> Phosphoenolpyruvate. 2-Phospho-D-glycerate <=> Phosphoenolpyruvate + H2O (R00658, EC 4.2.1.11). Catalysed by enolase 1/2/3: eno (XM25_06765).
* trans-3-Hydroxycinnamate <=> trans-2,3-Dihydroxycinnamate. trans-3-Hydroxycinnamate + Oxygen + NADH + H+ <=> trans-2,3-Dihydroxycinnamate + H2O + NAD+ (R06787, EC 1.14.13.127). Catalysed by 3-(3-hydroxy-phenyl)propionate hydroxylase: XM25_13330.
* 5-Carboxy-2-pentenoyl-CoA <=> (3S)-3-Hydroxyadipyl-CoA. 5-Carboxy-2-pentenoyl-CoA + H2O <=> (3S)-3-Hydroxyadipyl-CoA (R06942, EC 4.2.1.17). Catalysed by 3-hydroxyacyl-CoA dehydrogenase / enoyl-CoA hydratase / 3-hydroxybutyryl-CoA epimerase: XM25_14550.
* (3S)-3-Hydroxyadipyl-CoA <=> 3-Oxoadipyl-CoA. (3S)-3-Hydroxyadipyl-CoA + NAD+ <=> 3-Oxoadipyl-CoA + NADH + H+ (R06941, EC 1.1.1.35). Catalysed by 3-hydroxyacyl-CoA dehydrogenase / enoyl-CoA hydratase / 3-hydroxybutyryl-CoA epimerase: XM25_14550.
* 3-Oxoadipyl-CoA <=> Succinyl-CoA. Succinyl-CoA + Acetyl-CoA <=> CoA + 3-Oxoadipyl-CoA (R00829, EC 2.3.1.174). Catalysed by 3-oxoadipyl-CoA thiolase: XM25_06535.
* Acetate <=> Acetyl phosphate. ATP + Acetate <=> ADP + Acetyl phosphate (R00315, EC 2.7.2.1). Catalysed by acetate kinase: XM25_08485.
* Acetate <=> Acetyl-CoA. ATP + Acetate + CoA <=> AMP + Diphosphate + Acetyl-CoA (R00235, EC 6.2.1.1). Catalysed by acetyl-CoA synthetase: XM25_10645.
* 10-Formyltetrahydrofolate <=> 5,10-Methenyltetrahydrofolate. 5,10-Methenyltetrahydrofolate + H2O <=> 10-Formyltetrahydrofolate + H+ (R01655, EC 3.5.4.9). Catalysed by methylenetetrahydrofolate dehydrogenase (NADP+) / methenyltetrahydrofolate cyclohydrolase: XM25_06195.
* 5,10-Methenyltetrahydrofolate <=> 5,10-Methylenetetrahydrofolate. 5,10-Methylenetetrahydrofolate + NADP+ <=> 5,10-Methenyltetrahydrofolate + NADPH (R01220, EC 1.5.1.5). Catalysed by methylenetetrahydrofolate dehydrogenase (NADP+) / methenyltetrahydrofolate cyclohydrolase: XM25_06195.
* 5,10-Methylenetetrahydrofolate <=> 5-Methyltetrahydrofolate. 5-Methyltetrahydrofolate + NAD+ <=> 5,10-Methylenetetrahydrofolate + NADH + H+ (R07168, EC 1.5.1.54). Catalysed by methylenetetrahydrofolate reductase (NADH): XM25_11245.
* Maleic acid <=> Fumarate (R01087, EC 5.2.1.1). Catalysed by maleate isomerase: XM25_21590.
* (2R)-3-Sulfolactate <=> 3-Sulfopyruvate. (2R)-3-Sulfolactate + NAD+ <=> 3-Sulfopyruvate + NADH + H+ (R07136, EC 1.1.1.337, 1.1.1.37). Catalysed by malate dehydrogenase: XM25_17310; L-2-hydroxycarboxylate dehydrogenase (NAD+): XM25_09010.
* D-Galactonate <=> 2-Dehydro-3-deoxy-D-galactonate. D-Galactonate <=> 2-Dehydro-3-deoxy-D-galactonate + H2O (R03033, EC 4.2.1.6). Catalysed by galactonate dehydratase: XM25_04215.
* 2-Hydroxy-5-carboxymethylmuconate semialdehyde <=> 5-Carboxymethyl-2-hydroxymuconate. 2-Hydroxy-5-carboxymethylmuconate semialdehyde + NAD+ + H2O <=> 5-Carboxymethyl-2-hydroxymuconate + NADH + H+ (R04418, EC 1.2.1.60). Catalysed by 5-carboxymethyl-2-hydroxymuconic-semialdehyde dehydrogenase: XM25_03655.
* 5-Carboxymethyl-2-hydroxymuconate <=> 5-Carboxy-2-oxohept-3-enedioate (R04379, EC 5.3.3.10). Catalysed by 5-carboxymethyl-2-hydroxymuconate isomerase: XM25_03660.
* 2-Hydroxycyclohexane-1-carbonyl-CoA <=> 2-Oxocyclohexane-1-carbonyl-CoA. 2-Hydroxycyclohexane-1-carbonyl-CoA + NAD+ <=> 2-Oxocyclohexane-1-carbonyl-CoA + NADH + H+ (R05582, EC 1.1.1.-). Catalysed by 2-hydroxycyclohexanecarboxyl-CoA dehydrogenase: XM25_13335, XM25_22000.
* L-Xylulose 5-phosphate <=> L-Ribulose 5-phosphate. L-Ribulose 5-phosphate <=> L-Xylulose 5-phosphate (R03244, EC 5.1.3.22). Catalysed by L-ribulose-5-phosphate 3-epimerase: XM25_08800, XM25_08805.
* 3-Oxopropanoate <=> Acetyl-CoA. 3-Oxopropanoate + CoA + NAD+ <=> Acetyl-CoA + CO2 + NADH + H+ (R00705, EC 1.2.1.18, 1.2.1.27). Catalysed by malonate-semialdehyde dehydrogenase (acetylating) / methylmalonate-semialdehyde dehydrogenase: XM25_18010.
* 3-Oxopropanoate <=> Acetyl-CoA. 3-Oxopropanoate + CoA + NADP+ <=> Acetyl-CoA + CO2 + NADPH + H+ (R00706, EC 1.2.1.18). Catalysed by malonate-semialdehyde dehydrogenase (acetylating) / methylmalonate-semialdehyde dehydrogenase: XM25_18010.
* D-Fructose 6-phosphate <=> D-Fructose 1,6-bisphosphate. ATP + D-Fructose 6-phosphate <=> ADP + D-Fructose 1,6-bisphosphate (R00756, EC 2.7.1.11). Catalysed by 6-phosphofructokinase 2: XM25_08590.
* Oxaloacetate <=> Phosphoenolpyruvate. ATP + Oxaloacetate <=> ADP + Phosphoenolpyruvate + CO2 (R00341, EC 4.1.1.49). Catalysed by phosphoenolpyruvate carboxykinase (ATP): XM25_20155.
* (S)-Malate <=> Pyruvate + CO2. (S)-Malate + NADP+ <=> Pyruvate + CO2 + NADPH + H+ (R00216, EC 1.1.1.40). Catalysed by malate dehydrogenase (oxaloacetate-decarboxylating)(NADP+): XM25_09050.
* 2-Oxo-2,3-dihydrofuran-5-acetate <=> 3-Oxoadipate. 2-Oxo-2,3-dihydrofuran-5-acetate + H2O <=> 3-Oxoadipate (R02991, EC 3.1.1.24). Catalysed by 3-oxoadipate enol-lactonase: XM25_06565.
* N(alpha)-Acetyl-L-2,4-diaminobutyrate <=> L-2,4-Diaminobutanoate. N(alpha)-Acetyl-L-2,4-diaminobutyrate + H2O <=> L-2,4-Diaminobutanoate + Acetate (R09801, EC 3.5.1.125). Catalysed by N2-acetyl-L-2,4-diaminobutanoate deacetylase: XM25_03290.
* 3-(Methylthio)acryloyl-CoA <=> Methanethiol + Acetaldehyde. 3-(Methylthio)acryloyl-CoA + 2 H2O <=> Acetaldehyde + Methanethiol + CoA + CO2 (R10936, EC 4.2.1.155). Catalysed by (methylthio)acryloyl-CoA hydratase: XM25_21120.
* Thiosulfate <=> Sulfate. Thiosulfate + 5 H2O + 8 Ferricytochrome c <=> 2 Sulfate + 8 Ferrocytochrome c + 10 H+ (R10151). Catalysed by L-cysteine S-thiosulfotransferase: SoxA (XM25_01340); L-cysteine S-thiosulfotransferase: SoxX (XM25_01325); sulfur-oxidizing protein SoxY: SoxY (XM25_01330); sulfur-oxidizing protein SoxZ: SoxZ (XM25_01335).
* Hydrogen sulfide <=> Sulfur. Hydrogen sulfide + 2 Ferricytochrome c <=> Sulfur + 2 Ferrocytochrome c + 2 H+ (R09499, EC 1.8.2.3). Catalysed by sulfide dehydrogenase [flavocytochrome c] flavoprotein chain: XM25_01320; cytochrome subunit of sulfide dehydrogenase: XM25_01315.
* Acetaldehyde <=> Acetate. Acetaldehyde + NAD+ + H2O <=> Acetate + NADH + H+ (R00710, EC 1.2.1.3). Catalysed by aldehyde dehydrogenase (NAD+): XM25_19245, XM25_22185.
* Glycolate <=> Glyoxylate. Glycolate + NADP+ <=> Glyoxylate + NADPH + H+ (R00465, EC 1.1.1.79). Catalysed by glyoxylate/hydroxypyruvate reductase: XM25_02275, XM25_20275.
* Glycolate <=> Glyoxylate. Glycolate + NAD+ <=> Glyoxylate + NADH + H+ (R00717, EC 1.1.1.26). Catalysed by glyoxylate reductase: XM25_18295.
* Fumarate + Acetoacetate <=> 4-Fumarylacetoacetate. Acetoacetate + Fumarate <=> 4-Fumarylacetoacetate + H2O (R01364, EC 3.7.1.2). Catalysed by fumarylacetoacetate (FAA) hydrolase: XM25_03075.
* (S)-Malate <=> Glyoxylate. (S)-Malate + CoA <=> Acetyl-CoA + H2O + Glyoxylate (R00472, EC 2.3.3.9). Catalysed by malate synthase: XM25_04090, XM25_12580.
* Pyruvate <=> Phosphoenolpyruvate. ATP + Pyruvate <=> ADP + Phosphoenolpyruvate (R00200, EC 2.7.1.40). Catalysed by pyruvate kinase: XM25_19310.
* Pyruvate <=> Acetyl-CoA. Pyruvate + CoA + NAD+ <=> Acetyl-CoA + CO2 + NADH + H+ (R00209, EC 1.2.1.104). Catalysed by pyruvate dehydrogenase E1 component subunit alpha: XM25_06745; pyruvate dehydrogenase E1 component subunit beta: XM25_06740; dihydrolipoyl dehydrogenase: XM25_06725, XM25_17270; pyruvate dehydrogenase E2 component (dihydrolipoyllysine-residue acetyltransferase): XM25_06735.
* Pyruvate + Succinate semialdehyde <=> 2,4-Dihydroxyhept-2-enedioate. Succinate semialdehyde + Pyruvate <=> 2,4-Dihydroxyhept-2-enedioate (R01647, EC 4.1.2.52). Catalysed by 4-hydroxy-2-oxoheptanedioate aldolase: XM25_03625, XM25_05245.
* Succinate semialdehyde <=> Succinate. Succinate semialdehyde + NAD+ + H2O <=> Succinate + NADH + H+ (R00713, EC 1.2.1.16). Catalysed by succinate-semialdehyde dehydrogenase / glutarate-semialdehyde dehydrogenase: gabD, XM25_09000, XM25_18545.
* Succinate semialdehyde <=> Succinate. Succinate semialdehyde + NADP+ + H2O <=> Succinate + NADPH + H+ (R00714, EC 1.2.1.16, 1.2.1.79). Catalysed by succinate-semialdehyde dehydrogenase / glutarate-semialdehyde dehydrogenase: gabD, XM25_09000, XM25_18545.
* L-Glutamate <=> L-Glutamine. 2 L-Glutamate + NADP+ <=> L-Glutamine + 2-Oxoglutarate + NADPH + H+ (R00114, EC 1.4.1.13). Catalysed by glutamate synthase (NADPH) large chain: XM25_14660; glutamate synthase (NADPH) small chain: gltD.
* L-Glutamate <=> 2-Oxoglutarate. L-Glutamate + NAD+ + H2O <=> 2-Oxoglutarate + Ammonia + NADH + H+ (R00243, EC 1.4.1.2). Catalysed by glutamate dehydrogenase: XM25_17165.
* 2-Oxoglutarate <=> Succinyl-CoA. 2-Oxoglutarate + CoA + NAD+ <=> Succinyl-CoA + CO2 + NADH + H+ (R08549, EC 1.2.1.105). Catalysed by 2-oxoglutarate dehydrogenase E1 component: sucA (XM25_17290); dihydrolipoyl dehydrogenase: XM25_06725, XM25_17270; 2-oxoglutarate dehydrogenase E2 component (dihydrolipoamide succinyltransferase): XM25_17285.
* 4-Aminobutanoate <=> Succinate semialdehyde. 4-Aminobutanoate + 2-Oxoglutarate <=> Succinate semialdehyde + L-Glutamate (R01648, EC 2.6.1.19). Catalysed by 4-aminobutyrate aminotransferase / (S)-3-amino-2-methylpropionate transaminase / 5-aminovalerate transaminase: XM25_20920.
* L-Glutamate <=> L-Glutamyl-tRNA(Glu). tRNA(Glu) + L-Glutamate + ATP <=> L-Glutamyl-tRNA(Glu) + Diphosphate + AMP (R05578, EC 6.1.1.17). Catalysed by glutamyl-tRNA synthetase: XM25_03065, XM25_06005.
* (S)-4-Amino-5-oxopentanoate <=> 5-Aminolevulinate. 5-Aminolevulinate <=> (S)-4-Amino-5-oxopentanoate (R02272, EC 5.4.3.8). Catalysed by glutamate-1-semialdehyde 2,1-aminomutase: XM25_03530, XM25_05315.
* 5-Aminolevulinate <=> Porphobilinogen. 2 5-Aminolevulinate <=> Porphobilinogen + 2 H2O (R00036, EC 4.2.1.24). Catalysed by porphobilinogen synthase: XM25_05555.
* Porphobilinogen <=> Hydroxymethylbilane. 4 Porphobilinogen + H2O <=> Hydroxymethylbilane + 4 Ammonia (R00084, EC 2.5.1.61). Catalysed by hydroxymethylbilane synthase: XM25_17110.
* Hydroxymethylbilane <=> Uroporphyrinogen III. Hydroxymethylbilane <=> Uroporphyrinogen III + H2O (R03165, EC 4.2.1.75). Catalysed by uroporphyrinogen-III synthase: XM25_17105.
